NAD and NADP cofactor biosynthesis global in Thermoanaerobacter sp. X514
Subsystem of Thermoanaerobacter sp. X514 SEED model (ModelSEED/ProjectNotebooks), a genome-scale metabolic model of Thermoanaerobacter sp. X514. It holds 7 reactions and 7 genes.

reaction | equation | compartment | EC | gene rule | PMID
rxn01265: Nicotinate D-ribonucleotide:pyrophosphate phosphoribosyltransferase | PPi + Nicotinate ribonucleotide <-> H+ + PRPP + Niacin | cytosol | 2.4.2.11 | peg.2101 | -
rxn00775: ADPribose ribophosphohydrolase | H2O + ADPribose -> AMP + ribose-5-phosphate | cytosol | 3.6.1.13 | peg.1256 or peg.1515 | -
rxn00077: ATP:NAD+ 2'-phosphotransferase | ATP + NAD <-> NADP + ADP | cytosol | 2.7.1.23 | peg.1505 | -
rxn02155: ATP:nicotinamide-nucleotide adenylyltransferase | ATP + Nicotinate ribonucleotide <-> PPi + Deamido-NAD | cytosol | 2.7.7.1 | peg.2060 | -
rxn00138: Deamino-NAD+:ammonia ligase (AMP-forming) | ATP + NH3 + Deamido-NAD -> NAD + PPi + AMP | cytosol | 6.3.1.5 | peg.2235 | -
rxn00190: Deamido-NAD+:L-glutamine amido-ligase (AMP-forming) | H2O + ATP + L-Glutamine + Deamido-NAD -> NAD + PPi + AMP + L-Glutamate | cytosol | 6.3.5.1 | peg.2235 | -
rxn00938: Nicotinamide amidohydrolase | H2O + Nicotinamide -> NH3 + Niacin | cytosol | 3.5.1.19 | peg.1140 | -

Genes: peg.2101, peg.1256, peg.1515, peg.2235, peg.1505, peg.2060, peg.1140